iLF517_blood.smbl (St659/SodalisFBAEvolution): Glycolysis / Gluconeogenesis
Organism: an organism or community that the file does not name
12 reactions.
The model file names no subsystems; reactions are grouped by the subsystem or pathway that their identifiers have in BiGG, VMH, KEGG or MetaCyc, so a group may be only a fragment of its pathway.

reaction | equation | compartment | EC | gene rule | PMID
Enolase | D-Glycerate 2-phosphate <=> H2O + Phosphoenolpyruvate | cytosol | 4.2.1.11 | - | -
Pyruvate kinase | ADP C10H12N5O10P2 + H+ + Phosphoenolpyruvate <=> ATP C10H12N5O13P3 + Pyruvate | cytosol | 2.7.1.40 | - | -
Pyruvate dehydrogenase | CoA + NAD+ + Pyruvate => Acetyl-CoA + CO2 + NADH | cytosol | 1.2.1, 1.2.1.51, 1.2.4.1 | - | -
Phosphoenolpyruvate synthase | ATP C10H12N5O13P3 + H2O + Pyruvate => AMP C10H12N5O7P + 2 H+ + Phosphoenolpyruvate + Phosphate | cytosol | 2.7.9.2 | - | -
Glucose-6-phosphate isomerase | D-Glucose 6-phosphate <=> D-Fructose 6-phosphate | cytosol | 5.3.1.9 | - | -
Phosphofructokinase | ATP C10H12N5O13P3 + D-Fructose 6-phosphate => ADP C10H12N5O10P2 + D-Fructose 1,6-bisphosphate + H+ | cytosol | 2.7.1.11 | - | -
Fructose-bisphosphate aldolase | D-Fructose 1,6-bisphosphate <=> Dihydroxyacetone phosphate + Glyceraldehyde 3-phosphate | cytosol | 4.1.2.13 | - | -
Triose-phosphate isomerase | Dihydroxyacetone phosphate <=> Glyceraldehyde 3-phosphate | cytosol | 5.3.1.1 | - | -
Glyceraldehyde-3-phosphate dehydrogenase | Glyceraldehyde 3-phosphate + NAD+ + Phosphate <=> 3-Phospho-D-glyceroyl phosphate + H+ + NADH | cytosol | 1.2.1.12, 1.2.1.59 | - | -
Phosphoglycerate kinase | 3-Phospho-D-glycerate + ATP C10H12N5O13P3 <=> 3-Phospho-D-glyceroyl phosphate + ADP C10H12N5O10P2 | cytosol | 2.7.2.3 | - | -
Fructose-bisphosphatase | D-Fructose 1,6-bisphosphate + H2O => D-Fructose 6-phosphate + Phosphate | cytosol | 3.1.3.11 | - | -
Phosphoglycerate mutase | D-Glycerate 2-phosphate <=> 3-Phospho-D-glycerate | cytosol | 5.4.2.1, 5.4.2.11, 5.4.2.12 | - | -